One subsystem of GCA_006742065.1 (dienerlab/2026_strain_course), a genome-scale metabolic model of an organism or community that the file does not name: 21 reactions and 4 genes.

- ATP + CoA + Succinate ⇌ Phosphate + ADP + Succinyl-CoA in the cytosol. Succinate:CoA ligase (ADP-forming) (EC 6.2.1.5), no gene assigned.
- L-Malate ⇌ H2O + Fumarate in the cytosol. (S)-malate hydro-lyase (fumarate-forming) (EC 4.2.1.2), encoded by AP019716_1_2551.
- Citrate ⇌ Isocitrate in the cytosol. citrate hydroxymutase (EC 4.2.1.3), encoded by AP019716_1_87.
- NADP + Isocitrate → CO2 + NADPH + 2-Oxoglutarate in the cytosol. Isocitrate:NADP+ oxidoreductase (decarboxylating) (EC 1.1.1.42), encoded by AP019716_1_2725.
- NADP + Isocitrate ⇌ H+ + NADPH + Oxalosuccinate in the cytosol. Isocitrate:NADP+ oxidoreductase (decarboxylating) (EC 1.1.1.42), encoded by AP019716_1_2725.
- H+ + Oxalosuccinate → CO2 + 2-Oxoglutarate in the cytosol. oxalosuccinate carboxy-lyase (2-oxoglutarate-forming) (EC 1.1.1.42), encoded by AP019716_1_2725.
- NADP + D-threo-Isocitric acid ⇌ H+ + NADPH + Oxalosuccinate in the cytosol. Isocitrate:NADP+ oxidoreductase (EC 1.1.1.42), encoded by AP019716_1_2725.
- NADP + D-erythro-Isocitric acid ⇌ H+ + NADPH + Oxalosuccinate in the cytosol. Isocitrate:NADP+ oxidoreductase (EC 1.1.1.42), encoded by AP019716_1_2725.
- Isocitrate ⇌ H2O + cis-Aconitate in the cytosol. isocitrate hydro-lyase (cis-aconitate-forming) (EC 4.2.1.3), encoded by AP019716_1_87.
- Citrate ⇌ H2O + cis-Aconitate in the cytosol. citrate hydro-lyase (cis-aconitate-forming) (EC 4.2.1.3), encoded by AP019716_1_87.
- D-threo-Isocitric acid ⇌ H2O + cis-Aconitate in the cytosol. isocitrate hydro-lyase (cis-aconitate-forming) (EC 4.2.1.3), encoded by AP019716_1_87.
- D-erythro-Isocitric acid ⇌ H2O + cis-Aconitate in the cytosol. isocitrate hydro-lyase (cis-aconitate-forming) (EC 4.2.1.3), encoded by AP019716_1_87.
- H+ + ATP + CoA + Itaconate ⇌ Phosphate + ADP + Itaconyl-CoA in the cytosol. Itaconate:CoA ligase (ADP-forming) (EC 6.2.1.5), no gene assigned.
- Citrate ⇌ D-threo-Isocitric acid in the cytosol. citrate hydroxymutase (EC 4.2.1.3), encoded by AP019716_1_87.
- NADP + D-threo-Isocitric acid → CO2 + NADPH + 2-Oxoglutarate in the cytosol. Isocitrate:NADP+ oxidoreductase (decarboxylating) (EC 1.1.1.42), encoded by AP019716_1_2725.
- Citrate ⇌ D-erythro-Isocitric acid in the cytosol. citrate hydroxymutase (EC 4.2.1.3), encoded by AP019716_1_87.
- NADP + D-erythro-Isocitric acid → CO2 + NADPH + 2-Oxoglutarate in the cytosol. Isocitrate:NADP+ oxidoreductase (decarboxylating) (EC 1.1.1.42), encoded by AP019716_1_2725.
- Pyruvate + ATP + H2CO3 → Phosphate + H+ + ADP + Oxaloacetate in the cytosol. Pyruvate:carbon-dioxide ligase (ADP-forming) (EC 6.4.1.1), encoded by AP019716_1_1164.
- H+ + CO2 + Acetyl-CoA + 2 Reducedferredoxin ⇌ Pyruvate + CoA + 2 Oxidizedferredoxin in the cytosol. pyruvate ferredoxin oxidoreductase (EC 1.2.7.1), no gene assigned.
- 2 H+ + Pyruvate + CoA + FMN → CO2 + Acetyl-CoA + FMNH2 in the cytosol. PDH2 (EC 1.2.7.1), no gene assigned.
- CoA + 2-Oxobutyrate + 2 Oxidizedferredoxin → H+ + CO2 + Propionyl-CoA + 2 Reducedferredoxin in the cytosol. 2-oxobutanoate:ferredoxin 2-oxidoreductase (CoA-propionylating) (EC 1.2.7.1), no gene assigned.

Subsystem: reductive TCA cycle I